# De Novo Triacylglycerol Biosynthesis TG(22:0/14:0/18:3(9Z,12Z,15Z)) (PW135564)

Organism: Mus musculus
Category: Metabolic
Propagated by homology from PW020369

## Reactions among these elements
1. Dihydroxyacetone phosphate + NADH => Glycerol 3-phosphate + NAD; catalysed by Glycerol-3-phosphate dehydrogenase [NAD(+)], cytoplasmic (Gpd1)
2. Docosanoyl-CoA + Glycerol 3-phosphate => Coenzyme A + LysoPA(22:0/0:0); catalysed by Glycerol-3-phosphate acyltransferase (Gpam)
3. LysoPA(22:0/0:0) + Tetradecanoyl-CoA  => Coenzyme A + PA(22:0/14:0); catalysed by 1-Acyl-sn-glycerol-3-phosphate acyltransferase (Agpat2)
4. PA(22:0/14:0) + Water => DG(22:0/14:0/0:0) + Phosphate; catalysed by Phosphatidate phosphatase (Lpin1)
5. DG(22:0/14:0/0:0) + α-Linolenoyl-CoA => TG(22:0/14:0/18:3(9Z,12Z,15Z)) + Coenzyme A; catalysed by Diacylglycerol O-acyltransferase

## Proteins
Glycerol-3-phosphate dehydrogenase [NAD(+)], cytoplasmic (Gpd1, P13707)

## Metabolites
Coenzyme A; DG(22:0/14:0/0:0); Dihydroxyacetone phosphate; Docosanoyl-CoA; Glycerol 3-phosphate; Hydrogen Ion; LysoPA(22:0/0:0); NAD; NADH; PA(22:0/14:0); Phosphate; Tetradecanoyl-CoA ; TG(22:0/14:0/18:3(9Z,12Z,15Z)); Water; α-Linolenoyl-CoA

## Summary
A triglyceride (TG, triacylglycerol, TAG, or triacylglyceride) is an ester derived from glycerol and three fatty acids. Triglycerides are the main constituents of body fat in humans and other animals, as well as vegetable fat. They are also present in the blood to enable the bidirectional transference of adipose fat and blood glucose from the liver, and are a major component of human skin oils. (Wikipedia) De novo biosynthesis of triglycerides is also known as the phosphatidic acid pathway, and it is mainly associated with the liver and adipose tissue. All membrane-localized enzymes are coloured dark green in the image. First, dihydroxyacetone phosphate (or glycerone phosphate) from glycolysis is used by the cytosolic enzyme glycerol-3-phosphate dehydrogenase [NAD(+)] to synthesize sn-glycerol 3-phosphate. Second, the mitochondrial outer membrane enzyme glycerol-3-phosphate acyltransferase esterifies an acyl-group to the sn-1 position of sn-glycerol 3-phosphate to form 1-acyl-sn-glycerol 3-phosphate (lysophosphatidic acid or LPA). The next three steps are localized to the endoplasmic reticulum membrane. The enzyme 1-acyl-sn-glycerol-3-phosphate acyltransferase converts LPA into phosphatidic acid (1,2-diacyl-sn-glycerol 3-phosphate) by esterifying an acyl-group to the sn-2 position of the glycerol backbone. Next, magnesium-dependent phosphatidate phosphatase catalyzes the conversion of phosphatidic acid into diacylglycerol. Last, the enzyme diacylglycerol O-acyltransferase synthesizes triacylglycerol from diacylglycerol and a fatty acyl-CoA.